One subsystem of AGORA2 Staphylococcus aureus M1533, a genome-scale metabolic model of Staphylococcus aureus M1533, version 2.01: 124 reactions and 11 genes.

- 2-methylpropionyl-ACP,isobutyryl-ACP + H+ + Malonyl-[acyl-carrier protein] → 4-methyl-3-oxo-pentanoyl-ACP + acyl carrier protein + CO2 in the cytosol. 2-methylpropionyl-ACPmalonyl-[acyl-carrier-protein] C-acyltransferase (decarboxylating) (EC 2.3.1.41), encoded by UEI_RS06465 and UEI_RS06460. MetaNetX MNXR47568.
- 4-methyl-3-oxo-pentanoyl-ACP + H+ + NADPH ⇌ 4-methyl-3-hydroxy-pentanoyl-ACP + NADP+ in the cytosol. 4-methyl-3-oxo-pentanoyl-ACPNADP+ oxidoreductase (EC 1.1.1.100), encoded by UEI_RS07680. MetaNetX MNXR27684.
- 3-methylbutanoyl-ACP,isovaleryl-ACP + H+ + Malonyl-[acyl-carrier protein] → 5-methyl-3-oxo-hexanoyl-ACP + acyl carrier protein + CO2 in the cytosol. 3-methylbutanoyl-ACPmalonyl-[acyl-carrier-protein] C-acyltransferase (decarboxylating) (EC 2.3.1.41), encoded by UEI_RS06460 and UEI_RS06465. MetaNetX MNXR47561.
- 5-methyl-3-oxo-hexanoyl-ACP + H+ + NADPH ⇌ 5-methyl-3-hydroxy-hexanoyl-ACP + NADP+ in the cytosol. 5-methyl-3-oxo-hexanoyl-ACPNADP+ oxidoreductase (EC 1.1.1.100), encoded by UEI_RS07680. MetaNetX MNXR27659.
- 5-methyl-3-hydroxy-hexanoyl-ACP → 5-methyl-trans-hex-2-enoyl-ACP + H2O in the cytosol. 5-methyl-3-hydroxy-hexanoyl-ACP hydro-lyase (EC 4.2.1.59), no gene assigned. MetaNetX MNXR27660.
- 5-methyl-trans-hex-2-enoyl-ACP + H+ + NADH → 5-methyl-hexanoyl-ACP + NAD+ in the cytosol. 5-methyl-trans-hex-2-enoyl-ACPNAD+ oxidoreductase (A-specific) (EC 1.3.1.9), encoded by UEI_RS06595. MetaNetX MNXR27713.
- 5-methyl-hexanoyl-ACP + H+ + Malonyl-[acyl-carrier protein] → 7-methyl-3-oxo-octanoyl-ACP + acyl carrier protein + CO2 in the cytosol. 5-methyl-hexanoyl-ACPmalonyl-[acyl-carrier-protein] C-acyltransferase (decarboxylating) (EC 2.3.1.41), encoded by UEI_RS06460 and UEI_RS06465. MetaNetX MNXR47562.
- 7-methyl-3-oxo-octanoyl-ACP + H+ + NADPH ⇌ 7-methyl-3-hydroxy-octanoyl-ACP + NADP+ in the cytosol. 7-methyl-3-oxo-octanoyl-ACPNADP+ oxidoreductase (EC 1.1.1.100), encoded by UEI_RS07680. MetaNetX MNXR27663.
- 7-methyl-3-hydroxy-octanoyl-ACP → 7-methyl-trans-oct-2-enoyl-ACP + H2O in the cytosol. 7-methyl-3-hydroxy-octanoyl-ACP hydro-lyase (EC 4.2.1.59), no gene assigned. MetaNetX MNXR27664.
- 7-methyl-trans-oct-2-enoyl-ACP + H+ + NADH → 7-methyl-octanoyl-ACP + NAD+ in the cytosol. 7-methyl-trans-oct-2-enoyl-ACPNAD+ oxidoreductase (A-specific) (EC 1.3.1.9), encoded by UEI_RS06595. MetaNetX MNXR27714.
- 7-methyl-octanoyl-ACP + H+ + Malonyl-[acyl-carrier protein] → 9-methyl-3-oxo-decanoyl-ACP + acyl carrier protein + CO2 in the cytosol. 7-methyl-octanoyl-ACPmalonyl-[acyl-carrier-protein] C-acyltransferase (decarboxylating) (EC 2.3.1.41), encoded by UEI_RS06465 and UEI_RS06460. MetaNetX MNXR47563.
- 9-methyl-3-oxo-decanoyl-ACP + H+ + NADPH ⇌ 9-methyl-3-hydroxy-decanoyl-ACP + NADP+ in the cytosol. 9-methyl-3-oxo-decanoyl-ACPNADP+ oxidoreductase (EC 1.1.1.100), encoded by UEI_RS07680. MetaNetX MNXR27667.
- 9-methyl-3-hydroxy-decanoyl-ACP → 9-methyl-trans-dec-2-enoyl-ACP + H2O in the cytosol. 9-methyl-3-hydroxy-decanoyl-ACP hydro-lyase (EC 4.2.1.59), no gene assigned. MetaNetX MNXR27668.
- 9-methyl-trans-dec-2-enoyl-ACP + H+ + NADH → 9-methyl-decanoyl-ACP + NAD+ in the cytosol. 9-methyl-trans-dec-2-enoyl-ACPNAD+ oxidoreductase (A-specific) (EC 1.3.1.9), encoded by UEI_RS06595. MetaNetX MNXR27715.
- 9-methyl-decanoyl-ACP + H+ + Malonyl-[acyl-carrier protein] → 11-methyl-3-oxo-dodecanoyl-ACP + acyl carrier protein + CO2 in the cytosol. 9-methyl-decanoyl-ACPmalonyl-[acyl-carrier-protein] C-acyltransferase (decarboxylating) (EC 2.3.1.41), encoded by UEI_RS06460 and UEI_RS06465. MetaNetX MNXR47564.
- 11-methyl-3-oxo-dodecanoyl-ACP + H+ + NADPH ⇌ 11-methyl-3-hydroxy-dodecanoyl-ACP + NADP+ in the cytosol. 11-methyl-3-oxo-dodecanoyl-ACPNADP+ oxidoreductase (EC 1.1.1.100), encoded by UEI_RS07680. MetaNetX MNXR27671.
- 11-methyl-3-hydroxy-dodecanoyl-ACP → 11-methyl-trans-dodec-2-enoyl-ACP + H2O in the cytosol. 11-methyl-3-hydroxy-dodecanoyl-ACP hydro-lyase (EC 4.2.1.59), no gene assigned. MetaNetX MNXR27672.
- 11-methyl-trans-dodec-2-enoyl-ACP + H+ + NADH → 11-methyl-dodecanoyl-ACP + NAD+ in the cytosol. 11-methyl-trans-dodec-2-enoyl-ACPNAD+ oxidoreductase (A-specific) (EC 1.3.1.9), encoded by UEI_RS06595. MetaNetX MNXR27716.
- 11-methyl-dodecanoyl-ACP + H+ + Malonyl-[acyl-carrier protein] → 13-methyl-3-oxo-tetra-decanoyl-ACP + acyl carrier protein + CO2 in the cytosol. 11-methyl-dodecanoyl-ACPmalonyl-[acyl-carrier-protein] C-acyltransferase (decarboxylating) (EC 2.3.1.41), encoded by UEI_RS06465 and UEI_RS06460. MetaNetX MNXR47565.
- 13-methyl-3-oxo-tetra-decanoyl-ACP + H+ + NADPH ⇌ 13-methyl-3-hydroxy-tetra-decanoyl-ACP + NADP+ in the cytosol. 13-methyl-3-oxo-tetra-decanoyl-ACPNADP+ oxidoreductase (EC 1.1.1.100), encoded by UEI_RS07680. MetaNetX MNXR27675.
- 13-methyl-3-hydroxy-tetra-decanoyl-ACP → 13-methyl-trans-tetra-dec-2-enoyl-ACP + H2O in the cytosol. 13-methyl-3-hydroxy-tetra-decanoyl-ACP hydro-lyase (EC 4.2.1.59), no gene assigned. MetaNetX MNXR27676.
- 13-methyl-trans-tetra-dec-2-enoyl-ACP + H+ + NADH → 13-methyl-tetra-decanoyl-ACP + NAD+ in the cytosol. 13-methyl-trans-tetra-dec-2-enoyl-ACPNAD+ oxidoreductase (A-specific) (EC 1.3.1.9), encoded by UEI_RS06595. MetaNetX MNXR27717.
- 13-methyl-tetra-decanoyl-ACP + H+ + Malonyl-[acyl-carrier protein] → 15-methyl-3-oxo-hexa-decanoyl-ACP + acyl carrier protein + CO2 in the cytosol. 13-methyl-tetra-decanoyl-ACPmalonyl-[acyl-carrier-protein] C-acyltransferase (decarboxylating) (EC 2.3.1.41), encoded by UEI_RS06465 and UEI_RS06460. MetaNetX MNXR47566.
- 15-methyl-3-oxo-hexa-decanoyl-ACP + H+ + NADPH ⇌ 15-methyl-3-hydroxy-hexa-decanoyl-ACP + NADP+ in the cytosol. 15-methyl-3-oxo-hexa-decanoyl-ACPNADP+ oxidoreductase (EC 1.1.1.100), encoded by UEI_RS07680. MetaNetX MNXR27679.
- 15-methyl-3-hydroxy-hexa-decanoyl-ACP → 15-methyl-trans-hexa-dec-2-enoyl-ACP + H2O in the cytosol. 15-methyl-3-hydroxy-hexa-decanoyl-ACP hydro-lyase (EC 4.2.1.59), no gene assigned. MetaNetX MNXR27680.
- 15-methyl-trans-hexa-dec-2-enoyl-ACP + H+ + NADH → 15-methyl-hexa-decanoyl-ACP + NAD+ in the cytosol. 15-methyl-trans-hexa-dec-2-enoyl-ACPNAD+ oxidoreductase (A-specific) (EC 1.3.1.9), encoded by UEI_RS06595. MetaNetX MNXR27718.
- 2-methylbutanoyl-ACP,2-methylbutyryl-ACP + H+ + Malonyl-[acyl-carrier protein] → 4-methyl-3-oxo-hexanoyl-ACP + acyl carrier protein + CO2 in the cytosol. 4-methyl-3-oxo-hexanoyl-ACPmalonyl-[acyl-carrier-protein] C-acyltransferase (decarboxylating) (EC 2.3.1.41), encoded by UEI_RS06465 and UEI_RS06460. MetaNetX MNXR47554.
- 4-methyl-3-oxo-hexanoyl-ACP + H+ + NADPH ⇌ 4-methyl-3-hydroxy-hexanoyl-ACP + NADP+ in the cytosol. 4-methyl-3-oxo-hexanoyl-ACPNADP+ oxidoreductase (EC 1.1.1.100), encoded by UEI_RS07680. MetaNetX MNXR27634.
- 4-methyl-3-hydroxy-hexanoyl-ACP → 4-methyl-trans-hex-2-enoyl-ACP + H2O in the cytosol. 4-methyl-3-hydroxy-hexanoyl-ACP hydro-lyase (EC 4.2.1.59), no gene assigned. MetaNetX MNXR27635.
- 4-methyl-trans-hex-2-enoyl-ACP + H+ + NADH → 4-methyl-hexanoyl-ACP + NAD+ in the cytosol. 4-methyl-trans-hex-2-enoyl-ACPNAD+ oxidoreductase (A-specific) (EC 1.3.1.9), encoded by UEI_RS06595. MetaNetX MNXR27707.
- 4-methyl-hexanoyl-ACP + H+ + Malonyl-[acyl-carrier protein] → 6-methyl-3-oxo-octanoyl-ACP + acyl carrier protein + CO2 in the cytosol. 4-methyl-hexanoyl-ACPmalonyl-[acyl-carrier-protein] C-acyltransferase (decarboxylating) (EC 2.3.1.41), encoded by UEI_RS06465 and UEI_RS06460. MetaNetX MNXR47555.
- 6-methyl-3-oxo-octanoyl-ACP + H+ + NADPH ⇌ 6-methyl-3-hydroxy-octanoyl-ACP + NADP+ in the cytosol. 6-methyl-3-oxo-octanoyl-ACPNADP+ oxidoreductase (EC 1.1.1.100), encoded by UEI_RS07680. MetaNetX MNXR27638.
- 6-methyl-3-hydroxy-octanoyl-ACP → 6-methyl-trans-oct-2-enoyl-ACP + H2O in the cytosol. 6-methyl-3-hydroxy-octanoyl-ACP hydro-lyase (EC 4.2.1.59), no gene assigned. MetaNetX MNXR27639.
- 6-methyl-trans-oct-2-enoyl-ACP + H+ + NADH → 6-methyl-octanoyl-ACP + NAD+ in the cytosol. 6-methyl-trans-oct-2-enoyl-ACPNAD+ oxidoreductase (A-specific) (EC 1.3.1.9), encoded by UEI_RS06595. MetaNetX MNXR27708.
- 6-methyl-octanoyl-ACP + H+ + Malonyl-[acyl-carrier protein] → 8-methyl-3-oxo-decanoyl-ACP + acyl carrier protein + CO2 in the cytosol. 6-methyl-octanoyl-ACPmalonyl-[acyl-carrier-protein] C-acyltransferase (decarboxylating) (EC 2.3.1.41), encoded by UEI_RS06460 and UEI_RS06465. MetaNetX MNXR47556.
- 8-methyl-3-oxo-decanoyl-ACP + H+ + NADPH ⇌ 8-methyl-3-hydroxy-decanoyl-ACP + NADP+ in the cytosol. 8-methyl-3-oxo-decanoyl-ACPNADP+ oxidoreductase (EC 1.1.1.100), encoded by UEI_RS07680. MetaNetX MNXR27642.
- 8-methyl-3-hydroxy-decanoyl-ACP → 8-methyl-trans-dec-2-enoyl-ACP + H2O in the cytosol. 8-methyl-3-hydroxy-decanoyl-ACP hydro-lyase (EC 4.2.1.59), no gene assigned. MetaNetX MNXR27643.
- 8-methyl-trans-dec-2-enoyl-ACP + H+ + NADH → 8-methyl-decanoyl-ACP + NAD+ in the cytosol. 8-methyl-trans-dec-2-enoyl-ACPNAD+ oxidoreductase (A-specific) (EC 1.3.1.9), encoded by UEI_RS06595. MetaNetX MNXR27709.
- 8-methyl-decanoyl-ACP + H+ + Malonyl-[acyl-carrier protein] → 10-methyl-3-oxo-dodecanoyl-ACP + acyl carrier protein + CO2 in the cytosol. 8-methyl-decanoyl-ACPmalonyl-[acyl-carrier-protein] C-acyltransferase (decarboxylating) (EC 2.3.1.41), encoded by UEI_RS06465 and UEI_RS06460. MetaNetX MNXR47557.
- 10-methyl-3-oxo-dodecanoyl-ACP + H+ + NADPH ⇌ 10-methyl-3-hydroxy-dodecanoyl-ACP + NADP+ in the cytosol. 10-methyl-3-oxo-dodecanoyl-ACPNADP+ oxidoreductase (EC 1.1.1.100), encoded by UEI_RS07680. MetaNetX MNXR27646.
- 10-methyl-3-hydroxy-dodecanoyl-ACP → 10-methyl-trans-dodec-2-enoyl-ACP + H2O in the cytosol. 10-methyl-3-hydroxy-dodecanoyl-ACP hydro-lyase (EC 4.2.1.59), no gene assigned. MetaNetX MNXR27647.
- 10-methyl-trans-dodec-2-enoyl-ACP + H+ + NADH → 10-methyl-dodecanoyl-ACP + NAD+ in the cytosol. 10-methyl-trans-dodec-2-enoyl-ACPNAD+ oxidoreductase (A-specific) (EC 1.3.1.9), encoded by UEI_RS06595. MetaNetX MNXR27710.
- 10-methyl-dodecanoyl-ACP + H+ + Malonyl-[acyl-carrier protein] → 12-methyl-3-oxo-tetra-decanoyl-ACP + acyl carrier protein + CO2 in the cytosol. 10-methyl-dodecanoyl-ACPmalonyl-[acyl-carrier-protein] C-acyltransferase (decarboxylating) (EC 2.3.1.41), encoded by UEI_RS06460 and UEI_RS06465. MetaNetX MNXR47558.
- 12-methyl-3-oxo-tetra-decanoyl-ACP + H+ + NADPH ⇌ 12-methyl-3-hydroxy-tetra-decanoyl-ACP + NADP+ in the cytosol. 12-methyl-3-oxo-tetra-decanoyl-ACPNADP+ oxidoreductase (EC 1.1.1.100), encoded by UEI_RS07680. MetaNetX MNXR27650.
- 12-methyl-3-hydroxy-tetra-decanoyl-ACP → 12-methyl-trans-tetra-dec-2-enoyl-ACP + H2O in the cytosol. 12-methyl-3-hydroxy-tetra-decanoyl-ACP hydro-lyase (EC 4.2.1.59), no gene assigned. MetaNetX MNXR27651.
- 12-methyl-trans-tetra-dec-2-enoyl-ACP + H+ + NADH → 12-methyl-tetra-decanoyl-ACP + NAD+ in the cytosol. 12-methyl-trans-tetra-dec-2-enoyl-ACPNAD+ oxidoreductase (A-specific) (EC 1.3.1.9), encoded by UEI_RS06595. MetaNetX MNXR27711.
- 12-methyl-tetra-decanoyl-ACP + H+ + Malonyl-[acyl-carrier protein] → 14-methyl-3-oxo-hexa-decanoyl-ACP + acyl carrier protein + CO2 in the cytosol. 12-methyl-tetra-decanoyl-ACPmalonyl-[acyl-carrier-protein] C-acyltransferase (decarboxylating) (EC 2.3.1.41), encoded by UEI_RS06460 and UEI_RS06465. MetaNetX MNXR47559.
- 14-methyl-3-oxo-hexa-decanoyl-ACP + H+ + NADPH ⇌ 14-methyl-3-hydroxy-hexa-decanoyl-ACP + NADP+ in the cytosol. 14-methyl-3-oxo-hexa-decanoyl-ACPNADP+ oxidoreductase (EC 1.1.1.100), encoded by UEI_RS07680. MetaNetX MNXR27654.
- 14-methyl-3-hydroxy-hexa-decanoyl-ACP → 14-methyl-trans-hexa-dec-2-enoyl-ACP + H2O in the cytosol. 14-methyl-3-hydroxy-hexa-decanoyl-ACP hydro-lyase (EC 4.2.1.59), no gene assigned. MetaNetX MNXR27655.
- 14-methyl-trans-hexa-dec-2-enoyl-ACP + H+ + NADH → 14-methyl-hexa-decanoyl-ACP + NAD+ in the cytosol. 14-methyl-trans-hexa-dec-2-enoyl-ACPNAD+ oxidoreductase (A-specific) (EC 1.3.1.9), encoded by UEI_RS06595. MetaNetX MNXR27712.
- H+ + NADH + trans-Oct-2-enoyl-CoA → NAD+ + Octanoyl-CoA (n-C8:0CoA) in the cytosol. acyl-CoA dehydrogenase (octanoyl-CoA), reversed (EC 1.3.8.7, 1.3.8.8), encoded by UEI_RS12920 or UEI_RS15840. MetaNetX MNXR415.
- trans-Dec-2-enoyl-CoA + H+ + NADH → Decanoyl-CoA (n-C10:0CoA) + NAD+ in the cytosol. acyl-CoA dehydrogenase (decanoyl-CoA), reversed (EC 1.3.8.7, 1.3.8.8), encoded by UEI_RS15840 or UEI_RS12920. MetaNetX MNXR417.
- trans-Dodec-2-enoyl-CoA + H+ + NADH → Dodecanoyl-CoA (n-C12:0CoA) + NAD+ in the cytosol. acyl-CoA dehydrogenase (dodecanoyl-CoA), reversed (EC 1.3.8.7, 1.3.8.8), encoded by UEI_RS12920 or UEI_RS15840. MetaNetX MNXR419.
- H+ + NADH + trans-Tetradec-2-enoyl-CoA → NAD+ + Tetradecanoyl-CoA (n-C14:0CoA) in the cytosol. acyl-CoA dehydrogenase (tetradecanoyl-CoA), reversed (EC 1.3.8.7, 1.3.8.8), encoded by UEI_RS15840 or UEI_RS12920. MetaNetX MNXR421.
- H+ + trans-Hexadec-2-enoyl-CoA + NADH → NAD+ + Palmitoyl-CoA (n-C16:0CoA) in the cytosol. acyl-CoA dehydrogenase (hexadecanoyl-CoA), irreversible (EC 1.3.8.7, 1.3.8.8), encoded by UEI_RS12920 or UEI_RS15840. MetaNetX MNXR423.
- 10-methyl-trans-undec-2-enoyl-ACP + H+ + NADH → 10-methyl-undecanoyl-ACP + NAD+ in the cytosol. 10-methyl-trans-undec-2-enoyl-ACPNAD+ oxidoreductase (A-specific) (EC 1.3.1.9), encoded by UEI_RS06595. MetaNetX MNXR27722.
- 10-methyl-undecanoyl-ACP + H+ + Malonyl-[acyl-carrier protein] → 12-methyl-3-oxo-tridecanoyl-ACP + acyl carrier protein + CO2 in the cytosol. 10-methyl-undecanoyl-ACPmalonyl-[acyl-carrier-protein] C-acyltransferase (decarboxylating) (EC 2.3.1.41), encoded by UEI_RS06465 and UEI_RS06460. MetaNetX MNXR47572.
- 12-methyl-3-oxo-tridecanoyl-ACP + H+ + NADPH ⇌ 12-methyl-3-hydroxy-tridecanoyl-ACP + NADP+ in the cytosol. 12-methyl-3-oxo-tridecanoyl-ACPNADP+ oxidoreductase (EC 1.1.1.100), encoded by UEI_RS07680. MetaNetX MNXR27700.
- 12-methyl-trans-tridec-2-enoyl-ACP + H+ + NADH → 12-methyl-tridecanoyl-ACP + NAD+ in the cytosol. 12-methyl-trans-tridec-2-enoyl-ACPNAD+ oxidoreductase (A-specific) (EC 1.3.1.9), encoded by UEI_RS06595. MetaNetX MNXR27723.
- 12-methyl-tridecanoyl-ACP + H+ + Malonyl-[acyl-carrier protein] → 14-methyl-3-oxo-pentadecanoyl-ACP + acyl carrier protein + CO2 in the cytosol. 12-methyl-tridecanoyl-ACPmalonyl-[acyl-carrier-protein] C-acyltransferase (decarboxylating) (EC 2.3.1.41), encoded by UEI_RS06465 and UEI_RS06460. MetaNetX MNXR47573.
- 14-methyl-3-oxo-pentadecanoyl-ACP + H+ + NADPH ⇌ 14-methyl-3-hydroxy-pentadecanoyl-ACP + NADP+ in the cytosol. 14-methyl-3-oxo-pentadecanoyl-ACPNADP+ oxidoreductase (EC 1.1.1.100), encoded by UEI_RS07680. MetaNetX MNXR27704.
- 14-methyl-trans-pentadec-2-enoyl-ACP + H+ + NADH → 14-methyl-pentadecanoyl-ACP + NAD+ in the cytosol. 14-methyl-trans-pentadec-2-enoyl-ACPNAD+ oxidoreductase (A-specific) (EC 1.3.1.9), encoded by UEI_RS06595. MetaNetX MNXR27724.
- 4-methyl-trans-pent-2-enoyl-ACP + H+ + NADH → 4-methyl-pentanoyl-ACP + NAD+ in the cytosol. 4-methyl-trans-pent-2-enoyl-ACPNAD+ oxidoreductase (A-specific) (EC 1.3.1.9), encoded by UEI_RS06595. MetaNetX MNXR27719.
- 4-methyl-pentanoyl-ACP + H+ + Malonyl-[acyl-carrier protein] → 6-methyl-3-oxo-heptanoyl-ACP + acyl carrier protein + CO2 in the cytosol. 4-methyl-pentanoyl-ACPmalonyl-[acyl-carrier-protein] C-acyltransferase (decarboxylating) (EC 2.3.1.41), encoded by UEI_RS06465 and UEI_RS06460. MetaNetX MNXR47569.
- 6-methyl-3-oxo-heptanoyl-ACP + H+ + NADPH ⇌ 6-methyl-3-hydroxy-heptanoyl-ACP + NADP+ in the cytosol. 6-methyl-3-oxo-heptanoyl-ACPNADP+ oxidoreductase (EC 1.1.1.100), encoded by UEI_RS07680. MetaNetX MNXR27688.
- 6-methyl-trans-hept-2-enoyl-ACP + H+ + NADH → 6-methyl-heptanoyl-ACP + NAD+ in the cytosol. 6-methyl-trans-hept-2-enoyl-ACPNAD+ oxidoreductase (A-specific) (EC 1.3.1.9), encoded by UEI_RS06595. MetaNetX MNXR27720.
- 6-methyl-heptanoyl-ACP + H+ + Malonyl-[acyl-carrier protein] → 8-methyl-3-oxo-nonanoyl-ACP + acyl carrier protein + CO2 in the cytosol. 6-methyl-heptanoyl-ACPmalonyl-[acyl-carrier-protein] C-acyltransferase (decarboxylating) (EC 2.3.1.41), encoded by UEI_RS06465 and UEI_RS06460. MetaNetX MNXR47570.
- 8-methyl-3-oxo-nonanoyl-ACP + H+ + NADPH ⇌ 8-methyl-3-hydroxy-nonanoyl-ACP + NADP+ in the cytosol. 8-methyl-3-oxo-nonanoyl-ACPNADP+ oxidoreductase (EC 1.1.1.100), encoded by UEI_RS07680. MetaNetX MNXR27692.
- 8-methyl-trans-non-2-enoyl-ACP + H+ + NADH → 8-methyl-nonanoyl-ACP + NAD+ in the cytosol. 8-methyl-trans-non-2-enoyl-ACPNAD+ oxidoreductase (A-specific) (EC 1.3.1.9), encoded by UEI_RS06595. MetaNetX MNXR27721.
- 8-methyl-nonanoyl-ACP + H+ + Malonyl-[acyl-carrier protein] → 10-methyl-3-oxo-undecanoyl-ACP + acyl carrier protein + CO2 in the cytosol. 8-methyl-nonanoyl-ACPmalonyl-[acyl-carrier-protein] C-acyltransferase (decarboxylating) (EC 2.3.1.41), encoded by UEI_RS06465 and UEI_RS06460. MetaNetX MNXR47571.
- 10-methyl-3-oxo-undecanoyl-ACP + H+ + NADPH ⇌ 10-methyl-3-hydroxy-undecanoyl-ACP + NADP+ in the cytosol. 10-methyl-3-oxo-undecanoyl-ACPNADP+ oxidoreductase (EC 1.1.1.100), encoded by UEI_RS07680. MetaNetX MNXR27696.
- 2-methylcrotonoyl-CoA(4-) + H2O ⇌ (2S,3S)-3-hydroxy-2-methylbutanoyl-CoA(4-) in the cytosol. 2-Methylprop-2-enoyl-CoA (2-Methylbut-2-enoyl-CoA) (EC 4.2.1.17), encoded by UEI_RS16120. MetaNetX MNXR1873.
- (2S,3S)-3-hydroxy-2-methylbutanoyl-CoA(4-) + NAD+ ⇌ 2-methylacetoacetyl-CoA(4-) + H+ + NADH in the cytosol. 3-hydroxyacyl-CoA dehydrogenase (2-Methylacetoacetyl-CoA) (EC 1.1.1.35), encoded by UEI_RS16120 and (UEI_RS16120 or UEI_RS13225). MetaNetX MNXR2909.
- ATP + CoA + tetradecanoate (n-C14:0) → AMP + Diphosphate + Tetradecanoyl-CoA (n-C14:0CoA) in the cytosol. Fatty-Acid- Coenzyme A Ligase (Tetradecanoate) (EC 6.2.1.3), encoded by UEI_RS16130 or UEI_RS15860 or UEI_RS04560.
- ATP + CoA + Hexadecanoate (n-C16:0) → AMP + Palmitoyl-CoA (n-C16:0CoA) + Diphosphate in the cytosol. C160 Fatty Acid Activation (EC 6.2.1.3), encoded by UEI_RS04560 or UEI_RS15860 or UEI_RS16130.
- ATP + CoA + Hexadecenoate (n-C16:1) ⇌ AMP + Hexadecenoyl-CoA (n-C16:1CoA) + Diphosphate in the cytosol. Fatty-Acid- Coenzyme A Ligase (Hexadecenoate), encoded by UEI_RS15860 or UEI_RS04560 or UEI_RS16130. MetaNetX MNXR99156.
- ATP + CoA + octadecanoate (n-C18:0) → AMP + Diphosphate + Stearoyl-CoA (n-C18:0CoA) in the cytosol. C180 Fatty Acid Activation (EC 6.2.1.3), encoded by UEI_RS04560 or UEI_RS15860 or UEI_RS16130.
- ATP + CoA + octadecenoate (n-C18:1) → AMP + Octadecenoyl-CoA (n-C18:1CoA) + Diphosphate in the cytosol. C181 Fatty Acid Activation (EC 6.2.1.3), encoded by UEI_RS16130 or UEI_RS04560 or UEI_RS15860.
- ATP + CoA + Fatty acid (Anteiso-C15:0) ⇌ fa4coa,Anteiso-C15:0 CoA Anteisopentadecanoyl-CoA + AMP + Diphosphate in the cytosol. fatty-acid--CoA ligase (ANTEISO15) (EC 6.2.1.3), encoded by UEI_RS16130 or UEI_RS04560 or UEI_RS15860. MetaNetX MNXR27602.
- ATP + CoA + Fatty acid (Anteiso-C17:0) ⇌ fa12coa,Anteiso-C17:0 CoA Anteisoheptadecanoyl-CoA + AMP + Diphosphate in the cytosol. fatty-acid--CoA ligase (ANTEISO17) (EC 6.2.1.3), encoded by UEI_RS04560 or UEI_RS15860 or UEI_RS16130. MetaNetX MNXR27605.
- ATP + CoA + Fatty acid (Iso-C14:0) ⇌ AMP + fa1coa,Iso-C14:0 CoA Isotetradecanoyl-CoA + Diphosphate in the cytosol. fatty-acid--CoA ligase (ISO14) (EC 6.2.1.3), encoded by UEI_RS15860 or UEI_RS04560 or UEI_RS16130. MetaNetX MNXR27601.
- ATP + CoA + Fatty acid (Iso-C15:0) ⇌ AMP + fa3coa,Iso-C15:0 CoA Isopentadecanoyl-CoA + Diphosphate in the cytosol. fatty-acid--CoA ligase (ISO15) (EC 6.2.1.3), encoded by UEI_RS16130 or UEI_RS04560 or UEI_RS15860. MetaNetX MNXR27603.
- ATP + CoA + Fatty acid (iso-C16:0) ⇌ AMP + fa6coa,Iso-C16:0 CoA Isohexadecanoyl-CoA + Diphosphate in the cytosol. fatty-acid--CoA ligase (ISO16) (EC 6.2.1.3), encoded by UEI_RS15860 or UEI_RS04560 or UEI_RS16130. MetaNetX MNXR27604.
- ATP + CoA + Fatty acid (Iso-C17:0) ⇌ AMP + fa11coa, Iso-C17:0 CoA Isoheptadecanoyl-CoA + Diphosphate in the cytosol. fatty-acid--CoA ligase (ISO17) (EC 6.2.1.3), encoded by UEI_RS16130 or UEI_RS04560 or UEI_RS15860. MetaNetX MNXR27606.
- Acetoacetyl-CoA + H+ + NADH ⇌ (S)-3-hydroxybutanoyl-CoA(4-) + NAD+ in the cytosol. 3-hydroxyacyl-CoA dehydrogenase (acetoacetyl-CoA) (EC 1.1.1.35), encoded by (UEI_RS16120 or UEI_RS13225) and UEI_RS16120. MetaNetX MNXR2899.
- 3-Oxohexanoyl-CoA + H+ + NADH ⇌ (S)-3-Hydroxyhexanoyl-CoA + NAD+ in the cytosol. 3-hydroxyacyl-CoA dehydrogenase (3-oxohexanoyl-CoA) (EC 1.1.1.35), encoded by (UEI_RS16120 or UEI_RS13225) and UEI_RS16120. MetaNetX MNXR2901.
- 3-Oxooctanoyl-CoA + H+ + NADH ⇌ (S)-3-Hydroxyoctanoyl-CoA + NAD+ in the cytosol. 3-hydroxyacyl-CoA dehydrogenase (3-oxooctanoyl-CoA) (EC 1.1.1.35), encoded by UEI_RS16120 and (UEI_RS16120 or UEI_RS13225). MetaNetX MNXR2902.
- 3-Oxodecanoyl-CoA + H+ + NADH ⇌ (S)-3-Hydroxydecanoyl-CoA + NAD+ in the cytosol. 3-hydroxyacyl-CoA dehydrogenase (3-oxodecanoyl-CoA) (EC 1.1.1.35), encoded by UEI_RS16120 and (UEI_RS16120 or UEI_RS13225). MetaNetX MNXR2903.
- 3-Oxododecanoyl-CoA + H+ + NADH ⇌ (S)-3-Hydroxydodecanoyl-CoA + NAD+ in the cytosol. 3-hydroxyacyl-CoA dehydrogenase (3-oxododecanoyl-CoA) (EC 1.1.1.35), encoded by (UEI_RS13225 or UEI_RS16120) and UEI_RS16120. MetaNetX MNXR2904.
- 3-Oxotetradecanoyl-CoA + H+ + NADH ⇌ (S)-3-Hydroxytetradecanoyl-CoA + NAD+ in the cytosol. 3-hydroxyacyl-CoA dehydrogenase (3-oxotetradecanoyl-CoA) (EC 1.1.1.35), encoded by UEI_RS16120 and (UEI_RS16120 or UEI_RS13225). MetaNetX MNXR2905.
- 3-oxopalmitoyl-CoA(4-) + H+ + NADH ⇌ (S)-3-Hydroxyhexadecanoyl-CoA + NAD+ in the cytosol. 3-hydroxyacyl-CoA dehydrogenase (3-oxohexadecanoyl-CoA) (EC 1.1.1.35), encoded by (UEI_RS13225 or UEI_RS16120) and UEI_RS16120. MetaNetX MNXR2906.
- (3S)-3-Hydroxyadipyl-CoA + NAD+ → H+ + NADH + 3-Oxoadipyl-CoA in the cytosol. 3-hydroxyadipyl-CoA dehydrogenase (NADH) (EC 1.1.1.35), encoded by UEI_RS16120 and (UEI_RS13225 or UEI_RS16120). MetaNetX MNXR60328.
- Acetyl-ACP + H+ + Malonyl-[acyl-carrier protein] → acyl carrier protein + Acetoacetyl-ACP + CO2 in the cytosol. beta-ketoacyl-ACP synthase (EC 2.3.1.41), encoded by UEI_RS06465 and UEI_RS06460. MetaNetX MNXR83172.
- Acetoacetyl-ACP + H+ + NADPH ⇌ (3R)-3-Hydroxyacyl-[acyl-carrier protein] + NADP+ in the cytosol. 3-oxoacyl-[acyl-carrier-protein] reductase (n-C4:0) (EC 1.1.1.100), encoded by UEI_RS07680. MetaNetX MNXR74285.
- (3R)-3-Hydroxyacyl-[acyl-carrier protein] → But-2-enoyl-[acyl-carrier protein] + H2O in the cytosol. 3-hydroxyacyl-[acyl-carrier-protein] dehydratase (n-C4:0) (EC 4.2.1.59), no gene assigned. MetaNetX MNXR71008.
- But-2-enoyl-[acyl-carrier protein] + H+ + NADH → Butyryl-ACP (n-C4:0ACP) + NAD+ in the cytosol. enoyl-[acyl-carrier-protein] reductase (NADH) (n-C4:0) (EC 1.3.1.9), encoded by UEI_RS06595.
- Butyryl-ACP (n-C4:0ACP) + H+ + Malonyl-[acyl-carrier protein] → 3-Oxohexanoyl-[acyl-carrier protein] + acyl carrier protein + CO2 in the cytosol. 3-oxoacyl-[acyl-carrier-protein] synthase (n-C6:0) (EC 2.3.1.41), encoded by UEI_RS06460 and UEI_RS06465. MetaNetX MNXR81385.
- 3-Oxohexanoyl-[acyl-carrier protein] + H+ + NADPH ⇌ (R)-3-Hydroxyhexanoyl-[acyl-carrier protein] + NADP+ in the cytosol. 3-oxoacyl-[acyl-carrier-protein] reductase (n-C6:0) (EC 1.1.1.100), encoded by UEI_RS07680. MetaNetX MNXR68190.
- (R)-3-Hydroxyhexanoyl-[acyl-carrier protein] → H2O + trans-Hex-2-enoyl-[acyl-carrier protein] in the cytosol. 3-hydroxyacyl-[acyl-carrier-protein] dehydratase (n-C6:0) (EC 4.2.1.59), no gene assigned. MetaNetX MNXR68177.
- H+ + NADH + trans-Hex-2-enoyl-[acyl-carrier protein] → Hexanoyl-ACP (n-C6:0ACP) + NAD+ in the cytosol. enoyl-[acyl-carrier-protein] reductase (NADH) (n-C6:0) (EC 1.3.1.9), encoded by UEI_RS06595. MetaNetX MNXR68780.
- H+ + Hexanoyl-ACP (n-C6:0ACP) + Malonyl-[acyl-carrier protein] → 3-Oxooctanoyl-[acyl-carrier protein] + acyl carrier protein + CO2 in the cytosol. 3-oxoacyl-[acyl-carrier-protein] synthase (n-C8:0) (EC 2.3.1.41), encoded by UEI_RS06460 and UEI_RS06465. MetaNetX MNXR81386.
- 3-Oxooctanoyl-[acyl-carrier protein] + H+ + NADPH ⇌ (R)-3-Hydroxyoctanoyl-[acyl-carrier protein] + NADP+ in the cytosol. 3-oxoacyl-[acyl-carrier-protein] reductase (n-C8:0) (EC 1.1.1.100), encoded by UEI_RS07680. MetaNetX MNXR68191.
- (R)-3-Hydroxyoctanoyl-[acyl-carrier protein] → H2O + trans-Oct-2-enoyl-[acyl-carrier protein] in the cytosol. 3-hydroxyacyl-[acyl-carrier-protein] dehydratase (n-C8:0) (EC 4.2.1.59), no gene assigned. MetaNetX MNXR68178.
- H+ + NADH + trans-Oct-2-enoyl-[acyl-carrier protein] → NAD+ + Octanoyl-ACP (n-C8:0ACP) in the cytosol. enoyl-[acyl-carrier-protein] reductase (NADH) (n-C8:0) (EC 1.3.1.9), encoded by UEI_RS06595. MetaNetX MNXR68782.
- H+ + Malonyl-[acyl-carrier protein] + Octanoyl-ACP (n-C8:0ACP) → 3-Oxodecanoyl-[acyl-carrier protein] + acyl carrier protein + CO2 in the cytosol. 3-oxoacyl-[acyl-carrier-protein] synthase (n-C10:0) (EC 2.3.1.41), encoded by UEI_RS06460 and UEI_RS06465. MetaNetX MNXR81380.
- 3-Oxodecanoyl-[acyl-carrier protein] + H+ + NADPH ⇌ (R)-3-Hydroxydecanoyl-[acyl-carrier protein] + NADP+ in the cytosol. 3-oxoacyl-[acyl-carrier-protein] reductase (n-C10:0) (EC 1.1.1.100), encoded by UEI_RS07680. MetaNetX MNXR68183.
- (R)-3-Hydroxydecanoyl-[acyl-carrier protein] → H2O + trans-Dec-2-enoyl-[acyl-carrier protein] in the cytosol. 3-hydroxyacyl-[acyl-carrier-protein] dehydratase (n-C10:0) (EC 4.2.1.59), no gene assigned. MetaNetX MNXR68167.
- H+ + NADH + trans-Dec-2-enoyl-[acyl-carrier protein] → Decanoyl-ACP (n-C10:0ACP) + NAD+ in the cytosol. enoyl-[acyl-carrier-protein] reductase (NADH) (n-C10:0) (EC 1.3.1.9), encoded by UEI_RS06595. MetaNetX MNXR68768.
- Decanoyl-ACP (n-C10:0ACP) + H+ + Malonyl-[acyl-carrier protein] → 3-Oxododecanoyl-[acyl-carrier protein] + acyl carrier protein + CO2 in the cytosol. 3-oxoacyl-[acyl-carrier-protein] synthase (n-C12:0) (EC 2.3.1.41), encoded by UEI_RS06465 and UEI_RS06460. MetaNetX MNXR81381.
- 3-Oxododecanoyl-[acyl-carrier protein] + H+ + NADPH ⇌ (R)-3-Hydroxydodecanoyl-[acyl-carrier protein] + NADP+ in the cytosol. 3-oxoacyl-[acyl-carrier-protein] reductase (n-C12:0) (EC 1.1.1.100), encoded by UEI_RS07680. MetaNetX MNXR68184.
- (R)-3-Hydroxydodecanoyl-[acyl-carrier protein] → H2O + trans-Dodec-2-enoyl-[acyl-carrier protein] in the cytosol. 3-hydroxyacyl-[acyl-carrier-protein] dehydratase (n-C12:0) (EC 4.2.1.59), no gene assigned. MetaNetX MNXR68168.
- H+ + NADH + trans-Dodec-2-enoyl-[acyl-carrier protein] → Dodecanoyl-ACP (n-C12:0ACP) + NAD+ in the cytosol. enoyl-[acyl-carrier-protein] reductase (NADH) (n-C12:0) (EC 1.3.1.9), encoded by UEI_RS06595. MetaNetX MNXR68770.
- Dodecanoyl-ACP (n-C12:0ACP) + H+ + Malonyl-[acyl-carrier protein] → 3-Oxotetradecanoyl-[acyl-carrier protein] + acyl carrier protein + CO2 in the cytosol. 3-oxoacyl-[acyl-carrier-protein] synthase (n-C14:0) (EC 2.3.1.41), encoded by UEI_RS06460 and UEI_RS06465. MetaNetX MNXR81382.
- 3-Oxotetradecanoyl-[acyl-carrier protein] + H+ + NADPH ⇌ (R)-3-Hydroxytetradecanoyl-[acyl-carrier protein] + NADP+ in the cytosol. 3-oxoacyl-[acyl-carrier-protein] reductase (n-C14:0) (EC 1.1.1.100), encoded by UEI_RS07680. MetaNetX MNXR68185.
- (R)-3-Hydroxytetradecanoyl-[acyl-carrier protein] → H2O + trans-Tetradec-2-enoyl-[acyl-carrier protein] in the cytosol. 3-hydroxyacyl-[acyl-carrier-protein] dehydratase (n-C14:0) (EC 4.2.1.59), no gene assigned. MetaNetX MNXR68170.
- H+ + NADH + trans-Tetradec-2-enoyl-[acyl-carrier protein] → Myristoyl-ACP (n-C14:0ACP) + NAD+ in the cytosol. enoyl-[acyl-carrier-protein] reductase (NADH) (n-C14:0) (EC 1.3.1.9), encoded by UEI_RS06595. MetaNetX MNXR68773.
- H+ + Malonyl-[acyl-carrier protein] + Myristoyl-ACP (n-C14:0ACP) → 3-Oxohexadecanoyl-[acyl-carrier protein] + acyl carrier protein + CO2 in the cytosol. 3-oxoacyl-[acyl-carrier-protein] synthase (n-C16:0) (EC 2.3.1.41), encoded by UEI_RS06465 and UEI_RS06460. MetaNetX MNXR81383.
- 3-Oxohexadecanoyl-[acyl-carrier protein] + H+ + NADPH ⇌ R-3-hydroxypalmitoyl-[acyl-carrier protein] + NADP+ in the cytosol. 3-oxoacyl-[acyl-carrier-protein] reductase (n-C16:0) (EC 1.1.1.100), encoded by UEI_RS07680. MetaNetX MNXR68186.
- R-3-hydroxypalmitoyl-[acyl-carrier protein] → H2O + trans-Hexadec-2-enoyl-[acyl-carrier protein] in the cytosol. 3-hydroxyacyl-[acyl-carrier-protein] dehydratase (n-C16:0) (EC 4.2.1.59), no gene assigned. MetaNetX MNXR68172.
- H+ + NADH + trans-Hexadec-2-enoyl-[acyl-carrier protein] → NAD+ + Palmitoyl-ACP (n-C16:0ACP) in the cytosol. enoyl-[acyl-carrier-protein] reductase (NADH) (n-C16:0) (EC 1.3.1.9), encoded by UEI_RS06595. MetaNetX MNXR74372.
- H+ + Malonyl-[acyl-carrier protein] + Palmitoyl-ACP (n-C16:0ACP) → 3-Oxooctadecanoyl-[acyl-carrier protein] + acyl carrier protein + CO2 in the cytosol. 3-oxoacyl-[acyl-carrier-protein] synthase (n-C18:0) (EC 2.3.1.41), encoded by UEI_RS06460 and UEI_RS06465. MetaNetX MNXR79893.
- 3-Oxooctadecanoyl-[acyl-carrier protein] + H+ + NADPH ⇌ (R)-3-Hydroxyoctadecanoyl-[acyl-carrier protein] + NADP+ in the cytosol. 3-oxoacyl-[acyl-carrier-protein] reductase (n-C18:0) (EC 1.1.1.100), encoded by UEI_RS07680. MetaNetX MNXR27735.
- (R)-3-Hydroxyoctadecanoyl-[acyl-carrier protein] → H2O + trans-octadec-2-enoyl-[acyl-carrier protein] in the cytosol. 3-hydroxyacyl-[acyl-carrier-protein] dehydratase (n-C18:0) (EC 4.2.1.59), no gene assigned. MetaNetX MNXR27736.
- H+ + NADH + trans-octadec-2-enoyl-[acyl-carrier protein] → NAD+ + Octadecanoyl-ACP (n-C18:0ACP) in the cytosol. enoyl-[acyl-carrier-protein] reductase (NADH) (n-C18:0) (EC 1.3.1.9), encoded by UEI_RS06595. MetaNetX MNXR27738.

Genes: UEI_RS07680, UEI_RS06460, UEI_RS06465, UEI_RS12920, UEI_RS15840, UEI_RS06595, UEI_RS16120, UEI_RS16130, UEI_RS15860, UEI_RS04560, UEI_RS13225

Subsystem: Fatty acid synthesis